Arginine and proline metabolism in Komagataella pastoris
Subsystem of Pichia pastoris (opencobra/cobratoolbox), a genome-scale metabolic model of Komagataella pastoris. It holds 24 reactions and 17 genes.

1. L-proline:(acceptor) oxidoreductase
   NAD+_C21H28N7O14P2 + L-Proline_C5H9NO2 => H+_H + NADH_C21H29N7O14P2 + (S)-1-Pyrroline-5-carboxylate_C5H7NO2  (mitochondria)
   Genes: PAS_chr1-3_0269

2. Non enzymatic
   L-Glutamate 5-semialdehyde_C5H9NO3 <=> H2O_H2O + (S)-1-Pyrroline-5-carboxylate_C5H7NO2  (mitochondria)

3. L-Glutamate 5-semialdehyde:NAD+ oxidoreductase
   NAD+_C21H28N7O14P2 + H2O_H2O + L-Glutamate 5-semialdehyde_C5H9NO3 <=> H+_H + NADH_C21H29N7O14P2 + L-Glutamate_C5H9NO4  (mitochondria)
   Genes: PAS_chr2-1_0853 or PAS_chr4_0254

4. Acetyl-CoA:L-glutamate N-acetyltransferase
   Acetyl-CoA_C23H38N7O17P3S + L-Glutamate_C5H9NO4 => CoA_C21H36N7O16P3S + N-Acetyl-L-glutamate_C7H11NO5  (mitochondria)
   Genes: PAS_chr1-4_0215

5. ATP:N-acetyl-L-glutamate 5-phosphotransferase
   ATP_C10H16N5O13P3 + N-Acetyl-L-glutamate_C7H11NO5 => ADP_C10H15N5O10P2 + N-Acetyl-L-glutamate 5-phosphate_C7H12NO8P  (mitochondria)
   Genes: PAS_chr2-1_0168

6. N-Acetyl-L-glutamate-5-semialdehyde:NADP+ 5-oxidoreductase
   H+_H + N-Acetyl-L-glutamate 5-phosphate_C7H12NO8P + NADPH_C21H30N7O17P3 => Orthophosphate_H3PO4 + N-Acetyl-L-glutamate 5-semialdehyde_C7H11NO4 + NADP+_C21H29N7O17P3  (mitochondria)
   Genes: PAS_chr2-1_0168

7. N2-Acetyl-L-ornithine:2-oxoglutarate aminotransferase
   L-Glutamate_C5H9NO4 + N-Acetyl-L-glutamate 5-semialdehyde_C7H11NO4 => 2-Oxoglutarate_C5H6O5 + N-Acetylornithine_C7H14N2O3  (mitochondria)
   Genes: PAS_chr4_0645

8. N2-Acetyl-L-ornithine:L-glutamate N-acetyltransferase
   L-Glutamate_C5H9NO4 + N-Acetylornithine_C7H14N2O3 => N-Acetyl-L-glutamate_C7H11NO5 + L-Ornithine_C5H12N2O2  (mitochondria)
   Genes: PAS_chr3_0176

9. L-Proline,2-oxoglutarate:oxygen oxidoreductase (4-hydroxylating)
   2-Oxoglutarate_C5H6O5 + Oxygen_O2 + L-Proline_C5H9NO2 <=> CO2_CO2 + Succinate_C4H6O4 + trans-4-Hydroxy-L-proline_C5H9NO3  (cytoplasm)

10. trans-4-Hydroxy-L-proline:NAD+ 5-oxidoreductase
   NAD+_C21H28N7O14P2 + trans-4-Hydroxy-L-proline_C5H9NO3 => NADH_C21H29N7O14P2 + H+_H + L-1-Pyrroline-3-hydroxy-5-carboxylate_C5H7NO3  (cytoplasm)
   Genes: PAS_chr4_0398

11. L-Proline:NADP+ 5-oxidoreductase
   NADH_C21H29N7O14P2 + H+_H + (S)-1-Pyrroline-5-carboxylate_C5H7NO2 => NAD+_C21H28N7O14P2 + L-Proline_C5H9NO2  (cytoplasm)
   Genes: PAS_chr4_0398

12. L-1-Pyrroline-3-hydroxy-5-carboxylate:NAD+ oxidoreductase
   2 H2O_H2O + NAD+_C21H28N7O14P2 + L-1-Pyrroline-3-hydroxy-5-carboxylate_C5H7NO3 => NADH_C21H29N7O14P2 + H+_H + L-erythro-4-Hydroxyglutamate_C5H9NO5  (cytoplasm)
   Genes: PAS_chr2-1_0853 or PAS_chr4_0254

13. L-Glutamate-5-semialdehyde:NADP+ 5-oxidoreductase (phosphorylationg)
   H+_H + NADPH_C21H30N7O17P3 + L-Glutamyl 5-phosphate_C5H10NO7P => Orthophosphate_H3PO4 + NADP+_C21H29N7O17P3 + L-Glutamate 5-semialdehyde_C5H9NO3  (cytoplasm)
   Genes: PAS_chr4_0665

14. Non enzymatic
   L-Glutamate 5-semialdehyde_C5H9NO3 <=> H2O_H2O + (S)-1-Pyrroline-5-carboxylate_C5H7NO2  (cytoplasm)

15. N2-Acetyl-L-ornithine amidohydrolase
   H2O_H2O + N-Acetylornithine_C7H14N2O3 => Acetate_C2H4O2 + L-Ornithine_C5H12N2O2  (cytoplasm)
   Genes: PAS_chr1-1_0129

16. Carbamoyl-phosphate:L-ornithine carbamoyltransferase
   Carbamoyl phosphate_CH4NO5P + L-Ornithine_C5H12N2O2 => Orthophosphate_H3PO4 + L-Citrulline_C6H13N3O3  (cytoplasm)
   Genes: PAS_chr3_0623

17. L-Ornithine:2-oxo-acid aminotransferase
   2-Oxoglutarate_C5H6O5 + L-Ornithine_C5H12N2O2 => L-Glutamate_C5H9NO4 + L-Glutamate 5-semialdehyde_C5H9NO3  (cytoplasm)
   Genes: PAS_chr3_0410

18. ATP:L-glutamate 5-phosphotransferase
   ATP_C10H16N5O13P3 + L-Glutamate_C5H9NO4 => ADP_C10H15N5O10P2 + L-Glutamyl 5-phosphate_C5H10NO7P  (cytoplasm)
   Genes: PAS_chr3_0294

19. L-ornithine carboxy-lyase (putrescine-forming)
   L-Ornithine_C5H12N2O2 => CO2_CO2 + Putrescine_C4H12N2  (cytoplasm)
   Genes: PAS_chr3_0417

20. Urea:carbon-dioxide ligase (ADP-forming)
   ATP_C10H16N5O13P3 + CO2_CO2 + Urea_CH4N2O => ADP_C10H15N5O10P2 + Orthophosphate_H3PO4 + Urea-1-carboxylate_C2H4N2O3  (cytoplasm)
   Genes: PAS_chr4_0173

21. urea-1-carboxylate amidohydrolase
   H2O_H2O + Urea-1-carboxylate_C2H4N2O3 => 2 CO2_CO2 + 2 NH3_NH3  (cytoplasm)
   Genes: PAS_chr4_0173

22. L-Arginine amidinohydrolase
   H2O_H2O + L-Arginine_C6H14N4O2 => L-Ornithine_C5H12N2O2 + Urea_CH4N2O  (cytoplasm)
   Genes: PAS_chr2-2_0288 or PAS_chr4_0684

23. L-erythro-4-Hydroxyglutamate:2-oxoglutarate aminotransferase
   2-Oxoglutarate_C5H6O5 + L-erythro-4-Hydroxyglutamate_C5H9NO5 => L-Glutamate_C5H9NO4 + D-4-Hydroxy-2-oxoglutarate_C5H6O6  (cytoplasm)
   Genes: PAS_chr4_0645

24. D-4-Hydroxy-2-oxoglutarate glyoxylate-lyase
   D-4-Hydroxy-2-oxoglutarate_C5H6O6 => Pyruvate_C3H4O3 + Glyoxylate_C2H2O3  (cytoplasm)